Lysine metabolism in Dorea formicigenerans ATCC 27755
Subsystem of AGORA2 Dorea formicigenerans ATCC 27755, a genome-scale metabolic model of Dorea formicigenerans ATCC 27755, version 2.01. It holds 9 reactions and 9 genes.

1. 4-hydroxy-tetrahydrodipicolinate synthase
   L-Aspartate 4-semialdehyde + Pyruvate <=> 4-hydroxy-tetrahydrodipicolinate + H2O + H+  (cytosol)
   Genes: 411461.4.628.peg

2. 4-hydroxy-tetrahydrodipicolinate reductase
   4-hydroxy-tetrahydrodipicolinate + H+ + NADH <=> H2O + NAD+ + 2,3,4,5-Tetrahydrodipicolinate  (cytosol)
   Genes: 411461.4.627.peg

3. L,L-diaminopimelate aminotransferase, EC 2.6.1.83
   LL-2,6-Diaminoheptanedioate + 2-Oxoglutarate <=> L-glutamate + H2O + H+ + 2,3,4,5-Tetrahydrodipicolinate  (cytosol)
   Genes: g.1356.peg.1713

4. Acetyl-L,L-diaminopimelate aminotransferase, EC 2.6.1.-
   2-Oxoglutarate + N6-Acetyl-LL-2,6-diaminoheptanedioate <=> N Acetyl L 2 amino 6 oxopimelate + L-glutamate  (cytosol)
   Genes: 411461.4.2232.peg

5. Dihydrodipicolinate reductase (NADPH), reversible, EC 1.3.1.26
   2,3-Dihydrodipicolinate + H+ + NADPH <=> NADP+ + 2,3,4,5-Tetrahydrodipicolinate  (cytosol)

6. Lysine biosynthesis AAA pathway 2/AcetylCoA to Lysine
   N2-Acetyl-L-aminoadipyl-delta-phosphate + NADPH => N2-Acetyl-L-aminoadipate semialdehyde + NADP+ + phosphate  (cytosol)
   Genes: g.1356.peg.793

7. N-acetyl-L,L-diaminopimelate deacetylase, EC 3.5.1.47
   H2O + N6-Acetyl-LL-2,6-diaminoheptanedioate <=> LL-2,6-Diaminoheptanedioate + Acetate  (cytosol)
   Genes: 411461.4.2298_17.peg or 411461.4.231_17.peg

8. diaminopimelate epimerase, EC 5.1.1.7
   LL-2,6-Diaminoheptanedioate <=> meso-2,6-Diaminoheptanedioate  (cytosol)
   Genes: 411461.4.931.peg

9. L-2-Amino-6-oxopimelate conversion to 2,3,4,5-Tetrahydrodipicolinate (spontaneous)
   L-2-Amino-6-oxopimelate => H2O + H+ + 2,3,4,5-Tetrahydrodipicolinate  (cytosol)
   Genes: 411461.4.232_12.peg